L-lysine biosynthesis III in an organism or community that the file does not name
Subsystem of CFT073 (PaulineGHG/aucomana), a genome-scale metabolic model of an organism or community that the file does not name. It holds 6 reactions and 10 genes.

reaction | equation | compartment | EC | gene rule | PMID
Aspartate-semialdehyde dehydrogenase | NADP+ + L-aspartate 4-semialdehyde + phosphate <=> L-aspartyl-4-phosphate + NADPH + H+ | cytosol | - | (c2864) or (c4220) | -
Lysine-sensitive aspartokinase III | L-aspartate + ATP => L-aspartyl-4-phosphate + ADP | cytosol | - | (c4990) or (c0003) or (c4893) or (c2986) | -
Diaminopimelate decarboxylase | meso-diaminopimelate + H+ => L-lysine + CO2 | cytosol | - | c3435 | -
Dihydrodipicolinate synthase | pyruvate + L-aspartate 4-semialdehyde => (2S,4S)-4-hydroxy-2,3,4,5-tetrahydrodipicolinate + H2O + H+ | cytosol | - | (c0761) or (c3006) | -
Dihydrodipicolinate reductase | (2S,4S)-4-hydroxy-2,3,4,5-tetrahydrodipicolinate + NAD(P)H + H+ => (S)-2,3,4,5-tetrahydrodipicolinate + NAD(P)+ + H2O | cytosol | - | c0037 | -
rxn03012 | H+ + (S)-2,3,4,5-tetrahydrodipicolinate + H2O <=> L-α-amino-ε-keto-pimelate | cytosol | - | - | -